Biotin metabolism - Agarivorans sp. Z349TD_7
KEGG pathway agaz00780
Organism: Agarivorans sp. Z349TD_7 (Prokaryotes > Bacteria > other Gammaproteobacteria > Agarivorans)
Projected from a reference pathway through KEGG orthologs, so not all of it need apply to this organism.
Only part of this genome's gene assignments is listed here.
Class: Metabolism > Metabolism of cofactors and vitamins

[Reactions]
* Malonyl-[acp] methyl ester => 3-Ketoglutaryl-[acp] methyl ester. Malonyl-[acp] methyl ester + Malonyl-[acyl-carrier protein] <=> 3-Ketoglutaryl-[acp] methyl ester + CO2 + Acyl-carrier protein (R10115, EC 2.3.1.41). Catalysed by 3-oxoacyl-[acyl-carrier-protein] synthase I: fabB (ACRRSZ_20910).
* Glutaryl-[acp] methyl ester => 3-Ketopimeloyl-[acp] methyl ester. Glutaryl-[acp] methyl ester + Malonyl-[acyl-carrier protein] <=> 3-Ketopimeloyl-[acp] methyl ester + CO2 + Acyl-carrier protein (R10119, EC 2.3.1.41). Catalysed by 3-oxoacyl-[acyl-carrier-protein] synthase I: fabB.
